Aminoacyl-tRNA biosynthesis in Ailuropoda melanoleuca
Subsystem of Path2Models BMID000000141599, a genome-scale metabolic model of Ailuropoda melanoleuca. It holds 24 reactions and 40 genes.
The model assigns no subsystems; reactions are grouped by the KEGG pathway of their KEGG reaction, so a group may be only a fragment of its pathway. Arrows are two-way because the pipeline did not curate directions.

1. 10-Formyltetrahydrofolate:L-methionyl-tRNA N-formyltransferase (MNXR55425_i), EC 2.1.2.9
   (6S)-5,6,7,8-tetrahydrofolate + N-formylmethionyl-tRNA(fMet) ⇌ 10-formyltetrahydrofolate(2-) + Met-tRNA(Met)  (intracellular)
   Genes: MTFMT

2. L-Methionine:tRNAMet ligase (AMP-forming) (MNXR48613_i), EC 6.1.1.10
   H(+) + diphosphate(3-) + AMP + Met-tRNA(Met) ⇌ ATP + L-methionine zwitterion + tRNA(Met)  (intracellular)
   Genes: MARS2 or MARS1

3. L-glutamate:tRNA(Glu) ligase (AMP-forming) (MNXR48752_i), EC 6.1.1.17, 6.1.1.24
   ATP + L-glutamate + tRNA(Glu) ⇌ diphosphate(3-) + AMP + L-glutamyl-tRNA(Glu)  (intracellular)
   Genes: EPRS1 or EARS2

4. L-Isoleucine:tRNA(Ile) ligase (AMP-forming) (MNXR48610_i), EC 6.1.1.5
   H(+) + diphosphate(3-) + AMP + L-isoleucyl-tRNA(Ile) ⇌ L-isoleucine zwitterion + ATP + tRNA(Ile)  (intracellular)
   Genes: IARS1 or IARS2

5. L-Asparagine:tRNA(Asn) ligase (AMP-forming) (MNXR48605_i), EC 6.1.1.22
   H(+) + diphosphate(3-) + AMP + Asn-tRNA(Asn) ⇌ L-asparagine zwitterion + ATP + tRNA(Asn)  (intracellular)
   Genes: NARS2 or NARS1

6. L-Histidine:tRNA(His) ligase (AMP-forming) (MNXR48609_i), EC 6.1.1.21
   H(+) + diphosphate(3-) + AMP + L-histidyl-tRNA(His) ⇌ L-histidine zwitterion + ATP + tRNA(His)  (intracellular)
   Genes: LOC100470062 or HARS1

7. L-Phenylalanine:tRNA(Ala) ligase (AMP-forming) (MNXR48614_i), EC 6.1.1.20
   H(+) + diphosphate(3-) + AMP + L-phenylalanyl-tRNA(Phe) ⇌ ATP + tRNA(Phe) + L-phenylalanine  (intracellular)
   Genes: FARSB or FARSA or FARS2

8. L-Arginine:tRNA(Arg) ligase (AMP-forming) (MNXR48603_i), EC 6.1.1.19
   2 H(+) + diphosphate(3-) + AMP + Arg-tRNA(Arg) ⇌ ATP + L-argininium(1+) + tRNA(Arg)  (intracellular)
   Genes: RARS1 or RARS2

9. L-Glutamine:tRNA(Gln) ligase (AMP-forming) (MNXR35885_i), EC 6.1.1.18
   H(+) + diphosphate(3-) + AMP + Gln-tRNA(Gln) ⇌ ATP + L-glutamine zwitterion + tRNA(Gln)  (intracellular)
   Genes: QARS1

10. L-Cysteine:tRNA(Cys) ligase (AMP-forming) (MNXR55176_i), EC 6.1.1.16
   H(+) + ATP + L-cysteine zwitterion + tRNA(Cys) ⇌ diphosphate(3-) + AMP + L-cysteinyl-tRNA(Cys)  (intracellular)
   Genes: CARS1 or CARS2

11. glycine:tRNA(Gly) ligase (AMP-forming) (MNXR48608_i), EC 6.1.1.14
   H(+) + diphosphate(3-) + AMP + glycyl-tRNA(Gly) ⇌ glycine + ATP + tRNA(Gly)  (intracellular)
   Genes: GARS1

12. L-Aspartate:tRNA(Asp) ligase (AMP-forming) (MNXR55086_i), EC 6.1.1.12, 6.1.1.23
   ATP + L-aspartate(1-) + tRNA(Asp) ⇌ diphosphate(3-) + AMP + L-aspartyl-tRNA(Asn)  (intracellular)
   Genes: DARS2

13. L-Serine:tRNA(Ser) ligase (AMP-forming) (MNXR48615_i), EC 6.1.1.11
   H(+) + diphosphate(3-) + AMP + L-seryl-tRNA(Ser) ⇌ ATP + L-serine + tRNA(Ser)  (intracellular)
   Genes: SARS2 or SARS1

14. L-serine:tRNASec ligase (AMP-forming) (MNXR60695_i), EC 6.1.1.11
   H(+) + ATP + L-serine + tRNA(Sec) ⇌ diphosphate(3-) + AMP + L-seryl-tRNA(Sec)  (intracellular)
   Genes: SARS2 or SARS1

15. L-Valine:tRNAVal ligase (AMP-forming) (MNXR50045_i), EC 6.1.1.9
   H(+) + diphosphate(3-) + AMP + L-valyl-tRNA(Val) ⇌ L-valine zwitterion + ATP + tRNA(Val)  (intracellular)
   Genes: VARS2 or VARS1

16. L-Alanine:tRNA(Ala) ligase (AMP-forming) (MNXR39686_i), EC 6.1.1.7
   H(+) + diphosphate(3-) + AMP + Ala-tRNA(Ala) ⇌ ATP + L-alanine zwitterion + tRNA(Ala)  (intracellular)
   Genes: AARS2 or AARS1

17. L-Lysine:tRNALys ligase (AMP-forming) (MNXR55679_i), EC 6.1.1.6
   H(+) + ATP + L-lysinium(1+) + MNXM95609 ⇌ diphosphate(3-) + AMP + L-lysyl-tRNA(Lys)  (intracellular)
   Genes: KARS1

18. L-Leucine:tRNA(Leu) ligase (AMP-forming) (MNXR48611_i), EC 6.1.1.4
   H(+) + diphosphate(3-) + AMP + Leu-tRNA(Leu) ⇌ L-leucine zwitterion + ATP + tRNA(Leu)  (intracellular)
   Genes: LARS1 or LARS2

19. L-Threonine:tRNA(Thr) ligase (AMP-forming) (MNXR48616_i), EC 6.1.1.3
   H(+) + diphosphate(3-) + AMP + L-threonyl-tRNA(Thr) ⇌ L-threonine zwitterion + ATP + tRNA(Thr)  (intracellular)
   Genes: TARS2 or TARS3 or TARS1

20. L-Tryptophan -tRNA(Trp) ligase (AMP-forming) (MNXR48617_i), EC 6.1.1.2
   H(+) + diphosphate(3-) + AMP + L-tryptophyl-tRNA(Trp) ⇌ ATP + tRNA(Trp) + L-tryptophan zwitterion  (intracellular)
   Genes: WARS2 or WARS1

21. L-Tyrosine:tRNA(Tyr) ligase (AMP-forming) (MNXR39679_i), EC 6.1.1.1
   H(+) + diphosphate(3-) + AMP + L-tyrosyl-tRNA(Tyr) ⇌ ATP + L-tyrosine zwitterion + tRNA(Tyr)  (intracellular)
   Genes: YARS2 or YARS1

22. L-proline:tRNA(Pro) ligase (AMP-forming) (MNXR39691_i), EC 6.1.1.15
   H(+) + diphosphate(3-) + AMP + L-prolyl-tRNA(Pro) ⇌ L-proline + ATP + tRNA(Pro)  (intracellular)
   Genes: EPRS1 or PARS2

23. L-seryl-tRNA(Sec) kinase (MNXR36495_i), EC 2.7.1.164
   ATP + L-seryl-tRNA(Sec) ⇌ O-Phosphoseryl-tRNA(Sec) + ADP  (intracellular)
   Genes: PSTK

24. selenophosphate:O-phospho-L-seryl-tRNA(Sec) selenium transferase (MNXR60697_i), EC 2.9.1.2
   selenophosphate + H2O + O-Phosphoseryl-tRNA(Sec) ⇌ 2 phosphate + L-selenocysteinyl-tRNA(Sec)  (intracellular)
   Genes: SEPSECS

Genes: PSTK, SEPSECS, MTFMT, EPRS1, EARS2, IARS1, IARS2, NARS2, NARS1, LOC100470062, HARS1, FARSB, FARSA, FARS2, RARS1, RARS2, QARS1, CARS1, CARS2, GARS1, DARS2, SARS2, SARS1, MARS2, MARS1, VARS2, VARS1, AARS2, AARS1, KARS1, LARS1, LARS2, TARS2, TARS3, TARS1, WARS2, WARS1, YARS2, YARS1, PARS2